One subsystem of AGORA2 Salmonella enterica subsp enterica serovar Infantis str SARB27, a genome-scale metabolic model of Salmonella enterica subsp enterica serovar Infantis str SARB27, version 2.01: 30 reactions and 50 genes.

- 5-Dehydro-D-gluconate + proton + Nicotinamide adenine dinucleotide phosphate - reduced ⇌ D-gluconate + Nicotinamide adenine dinucleotide phosphate in the cytosol. 5-dehydro-D-gluconate reductase (EC 1.1.1.69), encoded by SEENIN0B_RS28045 or WP_000998688.1.
- Gluconolactone + Water ⇌ D-gluconate + proton in the cytosol. D-Glucono-1,5-lactone lactonohydrolase (EC 3.1.1.17), encoded by WP_000210991.1.
- D-gluconate → 2-Dehydro-3-deoxy-D-gluconate + Water in the cytosol. Gluconate dehydratase (EC 4.2.1.39), encoded by WP_001273722.1 or SEENIN0B_RS24220 or SEENIN0B_RS23990.
- ATP + D-gluconate → 6-Phospho-D-gluconate + ADP + proton in the cytosol. gluconokinase (EC 2.7.1.12), encoded by (WP_000108342.1 or SEENIN0B_RS28055 or SEENIN0B_RS23445) or (SEENIN0B_RS28055 or WP_000108342.1 or SEENIN0B_RS23445).
- 6-Phospho-D-gluconate → 2-Dehydro-3-deoxy-D-gluconate 6-phosphate + Water in the cytosol. 6-phosphogluconate dehydratase (EC 4.2.1.12), encoded by 596155.6.1242_2.peg.
- 2-Dehydro-3-deoxy-D-gluconate 6-phosphate → Glyceraldehyde 3-phosphate + Pyruvate in the cytosol. 2-dehydro-3-deoxy-phosphogluconate aldolase (EC 4.1.2.14), no gene assigned.
- Glyceraldehyde 3-phosphate + Sedoheptulose 7-phosphate ⇌ D-Erythrose 4-phosphate + D-Fructose 6-phosphate in the cytosol. Transaldolase (EC 2.2.1.2), encoded by 596155.6.2552_41.peg or 596155.6.6_41.peg.
- Sedoheptulose 1,7-bisphosphate ⇌ Dihydroxyacetone phosphate + D-Erythrose 4-phosphate in the cytosol. Sedoheptulose 1,7-bisphosphate D-glyceraldehyde-3-phosphate-lyase (EC 4.1.2.13), encoded by SEENIN0B_RS20835 or SEENIN0B_RS16980.
- D-Erythrose 4-phosphate + D-xylulose 5-phosphate(2-) ⇌ D-Fructose 6-phosphate + Glyceraldehyde 3-phosphate in the cytosol. Transketolase (EC 2.2.1.1), encoded by 596155.6.2410_43.peg or 596155.6.2411_44.peg or 596155.6.2553_42.peg or 596155.6.3078_43.peg or 596155.6.3079_44.peg or 596155.6.3085_42.peg or 596155.6.848_44.peg or 596155.6.849_43.peg.
- proton + Thiamine diphosphate + D-xylulose 5-phosphate(2-) ⇌ alpha,beta-Dihydroxyethyl-ThDP + Glyceraldehyde 3-phosphate in the cytosol. D-xylulose-5-phosphate:thiamin diphosphate glycolaldehydetransferase, encoded by WP_000006768.1.
- alpha-D-Ribose 5-phosphate + D-xylulose 5-phosphate(2-) ⇌ Glyceraldehyde 3-phosphate + Sedoheptulose 7-phosphate in the cytosol. Transketolase (EC 2.2.1.1), encoded by 596155.6.2410_43.peg or 596155.6.2411_44.peg or 596155.6.2553_42.peg or 596155.6.3078_43.peg or 596155.6.3079_44.peg or 596155.6.3085_42.peg or 596155.6.848_44.peg or 596155.6.849_43.peg.
- ATP + Sedoheptulose 7-phosphate → ADP + proton + Sedoheptulose 1,7-bisphosphate in the cytosol. ATPSedoheptulose 7-phosphate 1-phosphotransferase (EC 2.7.1.11), encoded by SEENIN0B_RS25955.
- 6-Phospho-D-gluconate + Nicotinamide adenine dinucleotide phosphate → Carbon dioxide + Nicotinamide adenine dinucleotide phosphate - reduced + D-ribulose 5-phosphate(2-) in the cytosol. Phosphogluconate Dehydrogenase (EC 1.1.1.351, 1.1.1.44), encoded by 596155.6.2148_18.peg.
- D-ribulose 5-phosphate(2-) ⇌ D-xylulose 5-phosphate(2-) in the cytosol. Ribulose 5-Phosphate 3-Epimerase (EC 5.1.3.1), encoded by WP_000816283.1 or SEENIN0B_RS23215 or SEENIN0B_RS26040.
- alpha-D-Ribose 5-phosphate ⇌ D-ribulose 5-phosphate(2-) in the cytosol. Ribose-5-Phosphate Isomerase (EC 5.3.1.6), no gene assigned.
- ATP + 2-deoxy-D-ribose → 2-deoxy-D-ribose 5-phosphate(2-) + ADP + proton in the cytosol. Deoxyribokinase (EC 2.7.1.15), encoded by WP_024134314.1 or SEENIN0B_RS25110 or WP_000350272.1 or WP_000844733.1 or SEENIN0B_RS24675.
- 2-deoxy-D-ribose 5-phosphate(2-) → Acetaldehyde + Glyceraldehyde 3-phosphate in the cytosol. Deoxyribose-Phosphate Aldolase (EC 4.1.2.4), no gene assigned.
- 2-Deoxy-D-ribose 1-phosphate ⇌ 2-deoxy-D-ribose 5-phosphate(2-) in the cytosol. 2-Deoxy-D-Ribose 1-Phosphate 1, 5-Phosphomutase Ec:5.4.2.7, encoded by (SEENIN0B_RS28620 or WP_000816454.1) or SEENIN0B_RS27325.
- D-Glucose 6-phosphate + Nicotinamide adenine dinucleotide phosphate → 6-phospho-D-glucono-1,5-lactone + proton + Nicotinamide adenine dinucleotide phosphate - reduced in the cytosol. glucose 6-phosphate dehydrogenase, encoded by SEENIN0B_RS12605 or WP_000301711.1.
- 6-phospho-D-glucono-1,5-lactone + Water → 6-Phospho-D-gluconate + proton in the cytosol. 6-Phosphogluconolactonase (EC 3.1.1.31), encoded by 596155.6.810_32.peg.
- D-glucose [periplasm] + Water [periplasm] + Ubiquinone-8 [cytosol] → D-gluconate [periplasm] + proton [periplasm] + Ubiquinol-8 [cytosol]. Glucose dehydrogenase (ubiquinone-8 as acceptor), periplasmatic, no gene assigned.
- Sedoheptulose + ATP ⇌ Sedoheptulose 1-phosphate + ADP + proton in the cytosol. ATP:Sedoheptulose 1-Phosphotransferase (EC 2.7.1.3), encoded by SEENIN0B_RS26335.
- 5-Dehydro-D-gluconate + proton + Nicotinamide adenine dinucleotide - reduced ⇌ L-Idonate + Nicotinamide adenine dinucleotide in the cytosol. L-idonate 5-dehydrogenase (EC 1.1.1.264), encoded by (WP_000453358.1 or SEENIN0B_RS28050) or (WP_000453358.1 or SEENIN0B_RS28050).
- 5-Dehydro-D-gluconate + proton + Nicotinamide adenine dinucleotide phosphate - reduced → L-Idonate + Nicotinamide adenine dinucleotide phosphate in the cytosol. L-indonate 5-dehydrogenase (NADP) (EC 1.1.1.264), encoded by (WP_000453358.1 or SEENIN0B_RS28050) or (WP_000453358.1 or SEENIN0B_RS28050).
- alpha-D-Ribose 1-phosphate ⇌ alpha-D-Ribose 5-phosphate in the cytosol. Phosphopentomutase (EC 5.4.2.-, 5.4.2.2, 5.4.2.7), encoded by (SEENIN0B_RS28620 or WP_000816454.1) or SEENIN0B_RS27325.
- ATP + alpha-D-Ribose 5-phosphate ⇌ AMP + proton + 5-Phospho-alpha-D-ribose 1-diphosphate in the cytosol. Phosphoribosylpyrophosphate Synthetase (EC 2.7.6.1), encoded by (WP_001518537.1 or SEENIN0B_RS13055) or WP_000226837.1.
- ATP + D-ribose → ADP + proton + alpha-D-Ribose 5-phosphate in the cytosol. Ribokinase (EC 2.7.1.15), encoded by SEENIN0B_RS25110 or WP_024134314.1 or WP_000350272.1 or WP_000844733.1 or SEENIN0B_RS24675.
- ATP + D-ribulose → ADP + proton + D-ribulose 5-phosphate(2-) in the cytosol. D-Ribulokinase (EC 2.7.1.47), encoded by (SEENIN0B_RS07390 or WP_000951818.1) or (WP_001182149.1 or SEENIN0B_RS17010).
- ATP + L-Ribulose → ADP + proton + L-Ribulose 5-phosphate in the cytosol. L-ribulokinase (L-ribulose) (EC 2.7.1.16), encoded by WP_000951818.1 or SEENIN0B_RS07390.
- ATP + D-xylulose → ADP + proton + D-xylulose 5-phosphate(2-) in the cytosol. Xylulokinase (EC 2.7.1.17), encoded by SEENIN0B_RS24025.

Subsystem: Pentose phosphate pathway